Organism: Saccharomyces cerevisiae
Category: Metabolic

Summary:
The biosynthesis of cardiolipin (CL) begins in the endoplasmic reticulum. Glycerone phosphate interacts with an NADPH resulting in the release of NADP and glycerol 3-phosphate. Glycerol 3-phosphate reacts with glycerol-3-phosphate O-acyltransferase resulting in the release of 1-acyl-sn-glycerol 3-phosphate (lysophosphatidic acid or LysoPA). The resulting compound reacts with an acyl-CoA via lysophosphatidate acyltransferase, resulting in the release of a phosphatidic acid (PA or 1,2-diacyl-sn-glycerol 3-phosphate). Phosphatidic acid is transported to the mitochondrial outer membrane. Once in, it gets transported into the mitochondrial inner membrane. The phosphatidic acid reacts with cytidine triphosphate through a phosphatidate cytidyltransferase resulting in the release of a CDP-diacylglycerol (CDP-DG). The resulting compound reacts with a glycerol 3-phosphate through a CDP-diacylglycerol-glycerol-3-phosphate 3-phosphatidyltransferase resulting in the release of cytidine monophosphate and phosphatidylglycerophosphate (PGP). PGP reacts with phosphatidylglycerophosphatase GEP4 resulting in the release of phosphatidylglycerol (PG). PG reacts with a CDP-DG through a cardiolipin synthase resulting in the release of CL and cytidine monophosphate. Cardiolipin remodelling begins with the removal of an acyl chain to form 1-monolysocardiolipin (1-MLCL) via the lipase Cld1p. This is followed by the enzyme Taz1p transferring an acyl chain from a phospholipid (e.g. phosphatidylcholine) to reform cardiolipin.

Reactions:
1. Hydrogen Ion + Glycerone phosphate + NADPH => NADP + Glycerol 3-phosphate
2. (2E)-Hexadecenoyl-CoA + Glycerol 3-phosphate => Coenzyme A + 1-palmitoylglycerol 3-phosphate; catalysed by Glycerol-3-phosphate O-acyltransferase (GPT2, SCT1)
3. Palmityl-CoA + 1-palmitoylglycerol 3-phosphate => Coenzyme A + PA(12:0/14:0); catalysed by oleoyl-CoA: lysophosphatidate acyltransferase (LOA1, ALE1, TGL4, SLC1, TGL5)
4. Transport: PA(12:0/14:0) [Mitochondrial Outer Membrane] => PA(12:0/14:0) [Inner Membrane]; transporter: Ups1/Mdm35p heterodimer (UPS1, MDM35)
5. Transport: PA(12:0/14:0) [Endoplasmic Reticulum] => PA(12:0/14:0) [Mitochondrial Outer Membrane]; transporter: ERMES COMPLEX (MMM1, MDM12, MDM10, MDM34)
6. Cytidine triphosphate + Hydrogen Ion + PA(12:0/14:0) => CDP-DG(12:0/14:0) + Pyrophosphate; catalysed by Phosphatidate cytidylyltransferase (CDS1, TAM41); EC 2.7.7.41
7. CDP-DG(12:0/14:0) + Glycerol 3-phosphate => Cytidine monophosphate + PGP(16:0/16:0) + Hydrogen Ion; catalysed by CDP-diacylglycerol--glycerol-3-phosphate 3-phosphatidyltransferase (PGS1); EC 2.7.8.5
8. Water + PGP(16:0/16:0) => PG(16:0/16:0) + Phosphate; catalysed by Phosphatidylglycerophosphatase GEP4, mitochondrial (GEP4); EC 3.1.3.27
9. PG(16:0/16:0) + CDP-DG(18:0/20:1(11Z)) => Cytidine monophosphate + CL(12:0/14:0/18:0/20:1(11Z)) + Hydrogen Ion; catalysed by Cardiolipin synthase (CMP-forming) (CRD1); EC 2.7.8.41
10. CL(12:0/14:0/18:0/20:1(11Z)) => CL(12:0/14:0/18:0/20:1(11Z)) (the change is not specified)
11. CL(12:0/14:0/18:0/20:1(11Z)) => 1-MLCL(0:0/12:0/14:0/18:0); catalysed by lipase Cldp1 (CENPK1137D_3078)
12. 1-MLCL(0:0/12:0/14:0/18:0) => 2-MLCL(12:0/14:0/18:0/0:0)
13. 2-MLCL(12:0/14:0/18:0/0:0) => 2-MLCL(12:0/14:0/18:0/0:0) (the change is not specified)
14. 2-MLCL(12:0/14:0/18:0/0:0) => CL(12:0/14:0/18:0/20:1(11Z)); catalysed by transacylase Taz1p (CENPK1137D_1833)

Proteins:
Glycerol-3-phosphate O-acyltransferase 2 (GPT2, P36148); Glycerol-3-phosphate O-acyltransferase 1 (SCT1, P32784); acyl-CoA:lyso-phospholipid acyltransferase (ALE1, Q08548); Probable 1-acyl-sn-glycerol-3-phosphate acyltransferase (SLC1, P33333); Lipase 4 (TGL4, P36165); Lysophosphatidic acid:oleoyl-CoA acyltransferase 1 (LOA1, Q06508); Lipase 5 (TGL5, Q12043); CDP-diacylglycerol--glycerol-3-phosphate 3-phosphatidyltransferase (PGS1, P25578); Phosphatidate cytidylyltransferase, mitochondrial (TAM41, P53230); Phosphatidylglycerophosphatase GEP4, mitochondrial (GEP4, P38812); Protein UPS1, mitochondrial (UPS1, Q05776); Mitochondrial distribution and morphology protein 34 (MDM34, P53083); Phosphatidate cytidylyltransferase (CDS1, P38221); Mitochondrial distribution and morphology protein 35 (MDM35, O60200); Maintenance of mitochondrial morphology protein 1 (MMM1, P41800); Mitochondrial distribution and morphology protein 10 (MDM10, P18409); Mitochondrial distribution and morphology protein 12 (MDM12, Q92328); Cardiolipin synthase (CMP-forming) (CRD1, Q07560); lipase Cldp1 (CENPK1137D_3078, N1P9W4); transacylase Taz1p (CENPK1137D_1833, N1NWI7)

Metabolites:
(2E)-Hexadecenoyl-CoA; 1-MLCL(0:0/12:0/14:0/18:0); 1-palmitoylglycerol 3-phosphate; 2-MLCL(12:0/14:0/18:0/0:0); CDP-DG(12:0/14:0); CDP-DG(18:0/20:1(11Z)); CL(12:0/14:0/18:0/20:1(11Z)); Coenzyme A; Cytidine monophosphate; Cytidine triphosphate; Glycerol 3-phosphate; Glycerone phosphate; Hydrogen Ion; NADP; NADPH; PA(12:0/14:0); PG(16:0/16:0); PGP(16:0/16:0); Palmityl-CoA; Phosphate; Pyrophosphate; Water

Pathway: Cardiolipin Biosynthesis CL(12:0/14:0/18:0/20:1(11Z)) (SMP0005458, PW006256)